(aminomethyl)phosphonate degradation in an organism or community that the file does not name
Subsystem of BF (cumbof/muODE), a genome-scale metabolic model of an organism or community that the file does not name. It holds 4 reactions and 1 gene.

reaction | equation | compartment | EC | gene rule | PMID
rxn00139_c0: AMP:diphosphate phospho-D-ribosyltransferase | PRPP + Adenine → H+ + AMP + PPi | cytosol | 2.4.2.7 | CR626927_1_106 | -
rxn00915_c0: GMP:diphosphate 5-phospho-alpha-D-ribosyltransferase | PRPP + Guanine → H+ + PPi + GMP | cytosol | 2.4.2.22 | CR626927_1_106 | -
rxn03039_c0: 1-(5'-Phosphoribosyl)-5-amino-4-imidazolecarboxamide:pyrophosphate phosphoribosyltransferase | PRPP + 5-Amino-4-imidazolecarboxyamide → H+ + PPi + AICAR | cytosol | 2.4.2.7 | CR626927_1_106 | -
rxn12778_c0: adenine phosphoribosyltransferase | H+ + PPi + AICAR ⇌ PRPP + C04051 | cytosol | 2.4.2.7 | CR626927_1_106 | -